De Novo Triacylglycerol Biosynthesis TG(22:4(7Z,10Z,13Z,16Z)/22:4(7Z,10Z,13Z,16Z)/22:5(4Z,7Z,10Z,13Z,16Z)) (SMP0025373, PW026248)

Organism: Homo sapiens
Category: Metabolic

Summary
A triglyceride (TG, triacylglycerol, TAG, or triacylglyceride) is an ester derived from glycerol and three fatty acids. Triglycerides are the main constituents of body fat in humans and other animals, as well as vegetable fat. They are also present in the blood to enable the bidirectional transference of adipose fat and blood glucose from the liver, and are a major component of human skin oils. (Wikipedia) De novo biosynthesis of triglycerides is also known as the phosphatidic acid pathway, and it is mainly associated with the liver and adipose tissue. All membrane-localized enzymes are coloured dark green in the image. First, dihydroxyacetone phosphate (or glycerone phosphate) from glycolysis is used by the cytosolic enzyme glycerol-3-phosphate dehydrogenase [NAD(+)] to synthesize sn-glycerol 3-phosphate. Second, the mitochondrial outer membrane enzyme glycerol-3-phosphate acyltransferase esterifies an acyl-group to the sn-1 position of sn-glycerol 3-phosphate to form 1-acyl-sn-glycerol 3-phosphate (lysophosphatidic acid or LPA). The next three steps are localized to the endoplasmic reticulum membrane. The enzyme 1-acyl-sn-glycerol-3-phosphate acyltransferase converts LPA into phosphatidic acid (1,2-diacyl-sn-glycerol 3-phosphate) by esterifying an acyl-group to the sn-2 position of the glycerol backbone. Next, magnesium-dependent phosphatidate phosphatase catalyzes the conversion of phosphatidic acid into diacylglycerol. Last, the enzyme diacylglycerol O-acyltransferase synthesizes triacylglycerol from diacylglycerol and a fatty acyl-CoA.

Steps
1. NADH + Dihydroxyacetone phosphate + Hydrogen Ion => NAD + Glycerol 3-phosphate; catalysed by Glycerol-3-phosphate dehydrogenase [NAD(+)], cytoplasmic (GPD1)
2. Glycerol 3-phosphate + Adrenoyl-CoA => Coenzyme A + LPA(22:4(7Z,10Z,13Z,16Z)/0:0); catalysed by Glycerol-3-phosphate acyltransferase 1, mitochondrial (GPAM)
3. LPA(22:4(7Z,10Z,13Z,16Z)/0:0) + Adrenoyl-CoA => Coenzyme A + PA(22:4(7Z,10Z,13Z,16Z)/22:4(7Z,10Z,13Z,16Z)); catalysed by 1-acyl-sn-glycerol-3-phosphate acyltransferase alpha (AGPAT1)
4. Water + PA(22:4(7Z,10Z,13Z,16Z)/22:4(7Z,10Z,13Z,16Z)) => DG(22:4(7Z,10Z,13Z,16Z)/22:4(7Z,10Z,13Z,16Z)/0:0) + Phosphate; catalysed by Phosphatidate phosphatase LPIN1 (LPIN1)
5. Osbondoyl-CoA + DG(22:4(7Z,10Z,13Z,16Z)/22:4(7Z,10Z,13Z,16Z)/0:0) => Coenzyme A + TG(22:4(7Z,10Z,13Z,16Z)/22:4(7Z,10Z,13Z,16Z)/22:5(4Z,7Z,10Z,13Z,16Z)); catalysed by Diacylglycerol O-acyltransferase 1 (DGAT1)

Linked pathways
Glycolysis via Dihydroxyacetone phosphate

Proteins
Glycerol-3-phosphate acyltransferase 1, mitochondrial (GPAM, Q9HCL2); Glycerol-3-phosphate dehydrogenase [NAD(+)], cytoplasmic (GPD1, P21695); 1-acyl-sn-glycerol-3-phosphate acyltransferase alpha (AGPAT1, Q99943); Diacylglycerol O-acyltransferase 1 (DGAT1, O75907); Phosphatidate phosphatase LPIN1 (LPIN1, Q14693)

Metabolites
Adrenoyl-CoA; Coenzyme A; DG(22:4(7Z,10Z,13Z,16Z)/22:4(7Z,10Z,13Z,16Z)/0:0); Dihydroxyacetone phosphate; Glycerol 3-phosphate; Hydrogen Ion; LPA(22:4(7Z,10Z,13Z,16Z)/0:0); NAD; NADH; Osbondoyl-CoA; PA(22:4(7Z,10Z,13Z,16Z)/22:4(7Z,10Z,13Z,16Z)); Phosphate; TG(22:4(7Z,10Z,13Z,16Z)/22:4(7Z,10Z,13Z,16Z)/22:5(4Z,7Z,10Z,13Z,16Z)); Water

References
PMID 18238778, PMID 21873652, PMID 16214399, PMID 8944226, PMID 24549054, PMID 7772607, PMID 14702039, PMID 17974005